One subsystem of Cecum.out.p_ctg.gfa.seq.fa.len.circular.fa.045 (ParkinsonLab/ChickenGIT_modeling), a genome-scale metabolic model of an organism or community that the file does not name: 7 reactions and 3 genes.

1. sn-Glycerol-3-phosphate:NAD+ 2-oxidoreductase, EC 1.1.1.94
   H+ + NADH + Glycerone-phosphate -> NAD + Glycerol-3-phosphate  (cytosol)
   Genes: Cecum_out_p_ctg_gfa_seq_fa_len_circular__1186103_1185168

2. sn-Glycerol-3-phosphate:NADP+ 2-oxidoreductase, EC 1.1.1.94
   H+ + NADPH + Glycerone-phosphate -> NADP + Glycerol-3-phosphate  (cytosol)
   Genes: Cecum_out_p_ctg_gfa_seq_fa_len_circular__1186103_1185168

3. alpha-D-Glucose 1-phosphate 1,6-phosphomutase, EC 5.4.2.2, 2.7.5.1
   Glucose-1-phosphate <-> D-glucose-6-phosphate  (cytosol)
   Genes: Cecum_out_p_ctg_gfa_seq_fa_len_circular__737521_736160

4. D-Ribose 1,5-phosphomutase, EC 5.4.2.7, 2.7.5.6
   Ribose 1-phosphate <-> ribose-5-phosphate  (cytosol)
   Genes: Cecum_out_p_ctg_gfa_seq_fa_len_circular__516925_518085 or Cecum_out_p_ctg_gfa_seq_fa_len_circular__737521_736160

5. alpha-D-Hexose 1-phosphate 1,6-phosphomutase, EC 5.4.2.2, 2.7.5.1
   alpha-D-Hexose 1-phosphate <-> alpha-D-Hexose 6-phosphate  (cytosol)
   Genes: Cecum_out_p_ctg_gfa_seq_fa_len_circular__737521_736160

6. alpha-D-glucose 1,6-phosphomutase, EC 5.4.2.2, 2.7.5.1
   Glucose-1-phosphate <-> beta-D-Glucose 6-phosphate  (cytosol)
   Genes: Cecum_out_p_ctg_gfa_seq_fa_len_circular__737521_736160

7. D-Ribose 1,5-phosphomutase, EC 5.4.2.7, 2.7.5.6
   Ribose 1-phosphate <-> alpha-D-Ribose 5-phosphate  (cytosol)
   Genes: Cecum_out_p_ctg_gfa_seq_fa_len_circular__516925_518085 or Cecum_out_p_ctg_gfa_seq_fa_len_circular__737521_736160

Genes: Cecum_out_p_ctg_gfa_seq_fa_len_circular__1186103_1185168, Cecum_out_p_ctg_gfa_seq_fa_len_circular__737521_736160, Cecum_out_p_ctg_gfa_seq_fa_len_circular__516925_518085

Subsystem: glucosylglycerol biosynthesis